The Consensus Genome-Scale Metabolic Model of Yeast (hongzhonglu/digital_cell_course): Citrate cycle (TCA cycle)
Organism: Saccharomyces cerevisiae S288C
17 reactions and 23 genes.

reaction | equation | compartment | EC | gene rule | PMID
r_0303: citrate to cis-aconitate(3-), cytoplasmic | citrate <-> cis-aconitate + H2O | cytoplasm | 4.2.1.3 | ACO1 [YLR304C] | 15975908
r_2305: cis-aconitate(3-) to isocitrate | cis-aconitate + H2O <-> isocitrate | cytoplasm | 4.2.1.3 | ACO1 [YLR304C] | 15975908
r_0452: fumarase, cytoplasmic | fumarate + H2O <-> (S)-malate | cytoplasm | 4.2.1.2 | FUM1 [YPL262W] | 11585823, 20231875
r_0714: malate dehydrogenase, cytoplasmic | (S)-malate + NAD <-> H+ + NADH + oxaloacetate | cytoplasm | 1.1.1.37 | MDH2 [YOL126C] | 11914276
r_0715: malate dehydrogenase, peroxisomal | (S)-malate + NAD <-> H+ + NADH + oxaloacetate | peroxisome | 1.1.1.37 | MDH3 [YDL078C] | 9175438
r_0280: cis-aconitate(3-) to isocitrate | cis-aconitate + H2O <-> isocitrate | mitochondrion | 4.2.1.3 | ACO1 [YLR304C] | 21623372
r_0658: isocitrate dehydrogenase (NAD+) | isocitrate + NAD -> 2-oxoglutarate + carbon dioxide + NADH | mitochondrion | 1.1.1.41 | IDH1 [YNL037C] and IDH2 [YOR136W] | 1644826
r_0832: oxoglutarate dehydrogenase (lipoamide) | 2-oxoglutarate + H+ + lipoamide -> carbon dioxide + S(8)-succinyldihydrolipoamide | mitochondrion | 1.2.4.2, 1.8.1.4, 2.3.1.61 | (KGD2 [YDR148C] and LPD1 [YFL018C] and KGD1 [YIL125W] and KGD4 [YFR049W]) or (KGD2 [YDR148C] and LPD1 [YFL018C] and KGD1 [YIL125W]) | 10224250
r_0831: oxoglutarate dehydrogenase (dihydrolipoamide S-succinyltransferase) | coenzyme A + S(8)-succinyldihydrolipoamide -> dihydrolipoamide + succinyl-CoA | mitochondrion | 1.2.4.2, 1.8.1.4, 2.3.1.61 | (KGD2 [YDR148C] and LPD1 [YFL018C] and KGD1 [YIL125W] and KGD4 [YFR049W]) or (KGD2 [YDR148C] and LPD1 [YFL018C] and KGD1 [YIL125W]) | 2178788
r_1022: succinate-CoA ligase (ADP-forming) | ADP + phosphate + succinyl-CoA -> ATP + coenzyme A + succinate | mitochondrion | 6.2.1.5 | LSC2 [YGR244C] and LSC1 [YOR142W] | 9874242
r_0454: fumarate reductase | FADH2 + fumarate <-> FAD + H+ + succinate | mitochondrion | 1.3.1.6 | FRD1 [YEL047C] | 22672422, 8946166, 9587404
r_1021: succinate dehydrogenase (ubiquinone-6) | succinate + ubiquinone-6 <-> fumarate + ubiquinol-6 | mitochondrion | 1.3.5.1 | (SDH4 [YDR178W] and SDH9 [YJL045W] and SDH3 [YKL141W] and SDH2 [YLL041C]) or (SDH4 [YDR178W] and SDH3 [YKL141W] and SDH1 [YKL148C] and SDH2 [YLL041C]) or (SHH4 [YLR164W] and SDH9 [YJL045W] and SDH3 [YKL141W] and SDH2 [YLL041C]) | 9929002
r_0451: fumarase | fumarate + H2O <-> (S)-malate | mitochondrion | 4.2.1.2 | FUM1 [YPL262W] | 9627400
r_0713: malate dehydrogenase | (S)-malate + NAD <-> H+ + NADH + oxaloacetate | mitochondrion | 1.1.1.37 | MDH1 [YKL085W] | 9175438
r_0300: citrate synthase | acetyl-CoA + H2O + oxaloacetate -> citrate + coenzyme A + H+ | mitochondrion | 2.3.3.1 | CIT1 [YNR001C] or CIT3 [YPR001W] | 9140965
r_0302: citrate to cis-aconitate(3-) | citrate <-> cis-aconitate + H2O | mitochondrion | 4.2.1.3 | ACO1 [YLR304C] | 21623372
r_2131: isocitrate dehydrogenase | isocitrate + NADP(+) -> 2-oxoglutarate + carbon dioxide + NADPH | mitochondrion | 1.1.1.42 | IDP1 [YDL066W] | 1989987, 8099357

Genes: ACO1, CIT1, CIT3, FUM1, FRD1, IDH1, IDH2, MDH1, MDH2, MDH3, KGD2, LPD1, KGD1, KGD4, SDH4, SDH9, SDH3, SDH2, SDH1, SHH4, LSC2, LSC1, IDP1